AAA278O22_SEED_model (celawson87/reverseEcology): Nicotinate and nicotinamide metabolism
Organism: an organism or community that the file does not name
8 reactions and 9 genes.
The model file names no subsystems; reactions are grouped by the subsystem or pathway that their identifiers have in BiGG, VMH, KEGG or MetaCyc, so a group may be only a fragment of its pathway.

1. L-aspartate oxidase, EC 1.4.3.16
   L-Aspartate + O2 → H+ + Iminoaspartate + H2O2  (cytosol_0)
   Genes: kb|g.261686.CDS.1111

2. quinolinate synthase, EC 2.5.1.72
   Iminoaspartate + Glycerone-phosphate → Quinolinate + H+ + 2 H2O + Phosphate  (cytosol_0)
   Genes: kb|g.261686.CDS.927

3. Nicotinate-nucleotide:pyrophosphate phosphoribosyltransferase, EC 2.4.2.19
   Quinolinate + 2 H+ + PRPP → CO2 + Nicotinate ribonucleotide + PPi  (cytosol_0)
   Genes: kb|g.261686.CDS.1110

4. ATP:nicotinamide-nucleotide adenylyltransferase, EC 2.7.7.1
   ATP + Nicotinate ribonucleotide ⇌ PPi + Deamido-NAD  (cytosol_0)
   Genes: kb|g.261686.CDS.650

5. Deamino-NAD+:ammonia ligase (AMP-forming), EC 6.3.1.5
   ATP + NH3 + Deamido-NAD → AMP + NAD + PPi  (cytosol_0)
   Genes: kb|g.261686.CDS.13

6. Deamido-NAD+:L-glutamine amido-ligase (AMP-forming), EC 6.3.5.1
   ATP + H2O + Deamido-NAD + L-Glutamine → AMP + NAD + PPi + L-Glutamate  (cytosol_0)
   Genes: kb|g.261686.CDS.13

7. NADPH:NAD+ oxidoreductase (B-specific), EC 1.6.1.2
   NAD + NADPH ⇌ NADP + NADH  (cytosol_0)
   Genes: (kb|g.261686.CDS.154 or kb|g.261686.CDS.153) or kb|g.261686.CDS.152

8. ATP:NAD+ 2'-phosphotransferase, EC 2.7.1.23
   ATP + NAD ⇌ NADP + ADP  (cytosol_0)
   Genes: kb|g.261686.CDS.829

Genes: kb|g.261686.CDS.927, kb|g.261686.CDS.650, kb|g.261686.CDS.13, kb|g.261686.CDS.1111, kb|g.261686.CDS.154, kb|g.261686.CDS.153, kb|g.261686.CDS.152, kb|g.261686.CDS.1110, kb|g.261686.CDS.829